One subsystem of 483.52 (emmamglass/PATHGENN), a genome-scale metabolic model of Neisseria cinerea: 6 reactions and 8 genes.
The model file names no subsystems; reactions are grouped by the subsystem or pathway that their identifiers have in BiGG, VMH, KEGG or MetaCyc, so a group may be only a fragment of its pathway.
Identifiers like ncz:NCTC10294_00190 are KEGG genes, often of other species, which seem to stand in for this genome's matching genes.

reaction | equation | compartment | EC | gene rule | PMID
Phenylalanine Transaminase | L-Glutamate + Phenylpyruvate <-> 2-Oxoglutarate + L-Phenylalanine | cytosol | 2.6.1.1, 2.6.1.5, 2.6.1.57 | ncz:NCTC10294_00190 or ncz:NCTC10294_01142 | -
2,3-Dehydroadipyl-Coa Hydratase | (3S)-3-Hydroxyadipyl-CoA <-> 5-Carboxy-2-pentenoyl-CoA + H2O | cytosol | 4.2.1.17 | dex:HWD60_13890 | -
2-phenylacetamide amidohydrolase | 2-Phenylacetamide + H2O + H+ <-> NH3 + PACT | cytosol | 3.5.1.4 | lagg:B0E33_10030 or vei:Veis_0353 | -
Phenylacetate-Coa Ligase | ATP + CoA + PACT -> PPi + AMP + 2 H+ + Phenylacetyl-CoA | cytosol | 6.2.1.30 | dwd:DSCW_47150 | -
Phenylacetyl-Coa:Oxygen Oxidoreductase (1,2-Epoxidizing) | O2 + Phenylacetyl-CoA + NADPH + H+ -> 2-(1,2-Epoxy-1,2-dihydrophenyl)acetyl-CoA + H2O + NADP | cytosol | 1.14.13.149 | fat:DVK85_05440 | -
Caffeoyl-CoA O-methyltransferase | Caffeoyl-CoA + S-Adenosyl-L-methionine <-> Feruloyl-CoA + S-Adenosyl-homocysteine + H+ | cytosol | 2.1.1.104 | npu:Npun_R3683 | -

Genes: fat:DVK85_05440, ncz:NCTC10294_00190, ncz:NCTC10294_01142, dwd:DSCW_47150, dex:HWD60_13890, lagg:B0E33_10030, vei:Veis_0353, npu:Npun_R3683

Subsystem: Phenylalanine metabolism